One subsystem of AGORA2 Helicobacter pylori R32b, a genome-scale metabolic model of Helicobacter pylori R32b, version 2.01: 3 reactions and 3 genes.
Reactions are grouped by the subsystem they have in other AGORA2 strains.

1. 6, 7-Dihydropteridine Reductase, EC 1.5.1.34
   6,7-dihydrobiopterin + H+ + NADH -> NAD+ + 5,6,7,8-tetrahydrobiopterin  (cytoplasm)
   Genes: OUG_RS04235 or OUG_RS08285

2. GTP Cyclohydrolase I, EC 3.5.4.16
   GTP + H2O -> 7,8-dihydroneopterin 3-triphosphate(4-) + Formate + H+  (cytoplasm)
   Genes: 1145112.3.1226_1.peg

3. NADPH:6, 7-Dihydropteridine Oxidoreductase Ec:1.5.1.34
   6,7-dihydrobiopterin + H+ + NADPH -> NADP+ + 5,6,7,8-tetrahydrobiopterin  (cytoplasm)
   Genes: OUG_RS04235 or OUG_RS08285

Genes: OUG_RS04235, OUG_RS08285, 1145112.3.1226_1.peg

Subsystem: Tetrahydrobiopterin metabolism